Pathway: Butanoate metabolism - Dehalococcoides mccartyi GY50
KEGG pathway dmg00650
Organism: Dehalococcoides mccartyi GY50 (Prokaryotes > Bacteria > Chloroflexota > Dehalococcoides)
The steps and any description are KEGG's general ones. This genome's genes are matched to them by orthology.
Class: Metabolism > Carbohydrate metabolism

[Reactions]
* Pyruvate => (S)-2-Acetolactate. (S)-2-Acetolactate + CO2 <=> 2 Pyruvate (R00226, EC 2.2.1.6). Catalysed by acetolactate synthase I/II/III large subunit: ilvB (GY50_0747); acetolactate synthase I/III small subunit: ilvH (GY50_0746).
* Pyruvate => Acetyl-CoA. 2 Reduced ferredoxin + Acetyl-CoA + CO2 + 2 H+ <=> 2 Oxidized ferredoxin + Pyruvate + CoA (R01196, EC 1.2.7.1). Catalysed by pyruvate ferredoxin oxidoreductase alpha subunit: porA (GY50_0615); pyruvate ferredoxin oxidoreductase beta subunit: porB (GY50_0616); pyruvate ferredoxin oxidoreductase delta subunit: porD (GY50_0614); pyruvate ferredoxin oxidoreductase gamma subunit: porG (GY50_0613).

[Compounds on the reference map, across all species]
Pyruvate; Acetyl-CoA; L-Glutamate; 2-Oxoglutarate; Succinate; Succinyl-CoA; Fumarate; Methanol; Butanoyl-CoA; Acetoacetate; Acetone; Succinate semialdehyde; Butanoic acid; Acetoacetyl-CoA; 4-Aminobutanoate; (S)-3-Hydroxy-3-methylglutaryl-CoA; (R)-Malate; Diacetyl; (R)-Acetoin; Crotonoyl-CoA; 4-Hydroxybutanoic acid; (R)-3-Hydroxybutanoate; (S)-3-Hydroxybutanoyl-CoA; Maleic acid; Butanal; (S)-Acetoin; Propan-2-ol; Vinylacetyl-CoA; Glutaconyl-1-CoA; Butanoylphosphate; 2-Hydroxyglutarate; (R,R)-Butane-2,3-diol; (S,S)-Butane-2,3-diol; 2-Hydroxyglutaryl-CoA; (R)-3-Hydroxybutanoyl-CoA; (R)-3-((R)-3-Hydroxybutanoyloxy)butanoate; (S)-2-Acetolactate; 1-Butanol; Poly-beta-hydroxybutyrate; 3-Butynoate; 3-Butyn-1-al; 3-Butyn-1-ol; 4-Hydroxybutyryl-CoA; Methyl acetate; meso-2,3-Butanediol; Propane; Butane

[Related pathways]
* Glycolysis / Gluconeogenesis; Citrate cycle (TCA cycle); Alanine, aspartate and glutamate metabolism; Arginine and proline metabolism; Pyruvate metabolism; Vitamin B6 metabolism
